pyruvate fermentation to propanoate I in an organism or community that the file does not name
Subsystem of bsubtilis (hollowjellyfish0405/GEM-Analysis-gapseq-AlphaGEM-Zebrafish), a genome-scale metabolic model of an organism or community that the file does not name. It holds 9 reactions and 6 genes.

- NAD + L-Malate ⇌ H+ + NADH + Oxaloacetate in the cytosol. (S)-malate:NAD+ oxidoreductase (EC 1.1.1.37), encoded by sp_P49814_P49814.
- Pyruvate + D-methylmalonyl-CoA ⇌ Oxaloacetate + Propionyl-CoA in the cytosol. (S)-2-Methyl-3-oxopropanoyl-CoA:pyruvate carboxyltransferase (EC 2.1.3.1), encoded by sp_Q9KWU4_Q9KWU4.
- L-Malate ⇌ H2O + Fumarate in the cytosol. (S)-malate hydro-lyase (fumarate-forming) (EC 4.2.1.2), encoded by sp_P07343_P07343 or sp_P26899_P26899.
- Fumarate + Menaquinol 8 → Succinate + Menaquinone 8 in the cytosol. fumarate reductase (EC 1.3.5.1), no gene assigned.
- Succinate + Ubiquinone-8 → Fumarate + Ubiquinol-8 in the cytosol. fumarate reductase complex (i.e. FRD, involved in anaerobic respiration, repressed in aerobic respiration) (EC 1.3.5.1), encoded by sp_P08065_P08065 or sp_P08066_P08066.
- Fumarate + 2-Demethylmenaquinol 8 → Succinate + 2-Demethylmenaquinone 8 in the cytosol. fumarate reductase (EC 1.3.5.1), no gene assigned.
- Succinate + Ubiquinone-6 → Fumarate + Ubiquinol-6 in the cytosol. Succinic dehydrogenase (EC 1.3.5.1), encoded by sp_P08065_P08065 or sp_P08066_P08066.
- Fumarate [cytosol] + mql7 [extracellular space] ⇌ Succinate [cytosol] + Menaquinone 7 [extracellular space]. succinate dehydrogenase (menaquinol 7:0 proton) (EC 1.3.5.1), no gene assigned.
- Fumarate [cytosol] + methymenaquinol 7 [extracellular space] → Succinate [cytosol] + methylmenaquinone 7 [extracellular space]. succinate dehydrogenase (methylmenaquinol 7: 0proton) (EC 1.3.5.1), no gene assigned.